AGORA2 Escherichia coli 199900 1: Fatty acid biosynthesis
Organism: Escherichia coli 199900 1
3 reactions and 2 genes.

reaction | equation | compartment | EC | gene rule | PMID
3-Hydroxy-OPC4-CoA :NAD+ Oxidoreductase | 3-Hydroxy-OPC4-CoA + NAD+ ⇌ 3-Oxo-OPC4-CoA + H+ + NADH | cytosol | - | EC1999001_RS20765 or EC1999001_RS03035 | -
3-Hydroxy-OPC6-CoA:NAD+ Oxidoreductase | 3-Hydroxy-OPC6-CoA + NAD+ ⇌ 3-Oxo-OPC6-CoA + H+ + NADH | cytosol | - | EC1999001_RS03035 or EC1999001_RS20765 | -
3-Hydroxy-OPC8-CoA:NAD+ Oxidoreductase | 3-Hydroxy-OPC8-CoA + NAD+ ⇌ 3-Oxo-OPC8-CoA + H+ + NADH | cytosol | - | EC1999001_RS20765 or EC1999001_RS03035 | -

Genes: EC1999001_RS20765, EC1999001_RS03035